# Cardiolipin Biosynthesis CL(a-13:0/i-13:0/a-15:0/a-13:0)[rac] (PW386725)

Organism: Homo sapiens
Category: Metabolic

## Reactions among these elements
1. Dihydroxyacetone phosphate + NADH => Glycerol 3-phosphate + NAD; enzyme: Glycerol-3-phosphate dehydrogenase [NAD(+)], cytoplasmic (GPD1)
2. Anteisotridecanoyl-CoA + Glycerol 3-phosphate => Coenzyme A + LysoPA(a-13:0/0:0); enzyme: Glycerol-3-phosphate acyltransferase (GPAM)
3. LysoPA(a-13:0/0:0) + Isotridecanoyl-CoA => PA(a-13:0/i-13:0) + Coenzyme A; enzyme: 1-Acyl-sn-glycerol-3-phosphate acyltransferase epsilon (AGPAT5)
4. Cytidine triphosphate + PA(a-13:0/i-13:0) => Pyrophosphate + CDP-DG(a-13:0/i-13:0); enzyme: Phosphatidate cytidylyltransferase 2 (CDS2)
5. CDP-DG(a-13:0/i-13:0) + Glycerol 3-phosphate => PGP(a-13:0/i-13:0) + Cytidine monophosphate; enzyme: CDP-diacylglycerol--glycerol-3-phosphate 3-phosphatidyltransferase, mitochondrial (PGS1)

## Proteins
Glycerol-3-phosphate dehydrogenase [NAD(+)], cytoplasmic (GPD1, P21695); 1-Acyl-sn-glycerol-3-phosphate acyltransferase epsilon (AGPAT5, Q9NUQ2); Phosphatidate cytidylyltransferase 2 (CDS2, O95674); CDP-diacylglycerol--glycerol-3-phosphate 3-phosphatidyltransferase, mitochondrial (PGS1, Q32NB8); Phosphatidylglycerophosphatase and protein-tyrosine phosphatase 1 (PTPMT1, Q8WUK0); Cardiolipin synthase (CRLS1, Q9UJA2); Glycerol-3-phosphate acyltransferase

## Genes in the diagram
GPAM

## Metabolites
Anteisotridecanoyl-CoA; CDP-DG(a-13:0/i-13:0); CDP-DG(a-15:0/a-13:0); Coenzyme A; Cytidine monophosphate; Cytidine triphosphate; Dihydroxyacetone phosphate; Glycerol 3-phosphate; Hydrogen Ion; Isotridecanoyl-CoA; LysoPA(a-13:0/0:0); NAD; NADH; PA(a-13:0/i-13:0); PG(16:0/16:0); PGP(a-13:0/i-13:0); Phosphate; Pyrophosphate; Water

## Description
Cardiolipin (CL) is an important component of the inner mitochondrial membrane where it constitutes about 20% of the total lipid composition. It is essential for the optimal function of numerous enzymes that are involved in mitochondrial energy metabolism (Wikipedia). Cardiolipin biosynthesis occurs mainly in the mitochondria, but there also exists an alternative synthesis route for CDP-diacylglycerol that takes place in the endoplasmic reticulum. This second route may supplement this pathway. All membrane-localized enzymes are coloured dark green in the image. First, dihydroxyacetone phosphate (or glycerone phosphate) from glycolysis is used by the cytosolic enzyme glycerol-3-phosphate dehydrogenase [NAD(+)] to synthesize sn-glycerol 3-phosphate. Second, the mitochondrial outer membrane enzyme glycerol-3-phosphate acyltransferase esterifies an acyl-group to the sn-1 position of sn-glycerol 3-phosphate to form 1-acyl-sn-glycerol 3-phosphate (lysophosphatidic acid or LPA). Third, the enzyme 1-acyl-sn-glycerol-3-phosphate acyltransferase converts LPA into phosphatidic acid (PA or 1,2-diacyl-sn-glycerol 3-phosphate) by esterifying an acyl-group to the sn-2 position of the glycerol backbone. PA is then transferred to the inner mitochondrial membrane to continue cardiolipin synthesis. Fourth, magnesium-dependent phosphatidate cytidylyltransferase catalyzes the conversion of PA into CDP-diacylglycerol. Fifth, CDP-diacylglycerol--glycerol-3-phosphate 3-phosphatidyltransferase synthesizes phosphatidylglycerophosphate (PGP). Sixth, phosphatidylglycerophosphatase and protein-tyrosine phosphatase dephosphorylates PGP to form phosphatidylglycerol (PG). Last, cardiolipin synthase catalyzes the synthesis of cardiolipin by transferring a phosphatidyl group from a second CDP-diacylglycerol to PG. It requires a divalent metal cation cofactor.

## References
PMID 16678169, PMID 21173190, PMID 22409430, PMID 16460752